A KEGG organism pathway
Organism: Curtobacterium sp. YC1 (Prokaryotes > Bacteria > Actinomycetota > Curtobacterium)
The steps and any description are KEGG's general ones. This genome's genes are matched to them by orthology.
Only part of this genome's gene assignments is listed here.

Genes:
polA (I8920_08405): DNA polymerase I [K02335; EC 2.7.7.7]
I8920_14255: UvrD-helicase domain-containing protein [K03657; EC 5.6.2.4]
I8920_03245: excinuclease ABC subunit UvrA [K03701]
uvrB (I8920_08385): excinuclease ABC subunit B [K03702]
uvrC (I8920_08370): excinuclease ABC subunit C [K03703]
mfd (I8920_03660): transcription-repair coupling factor (superfamily II helicase) [K03723; EC 5.6.2.4]

The pathway described above: Nucleotide excision repair - Curtobacterium sp. YC1
KEGG pathway cuy03420
Class: Genetic Information Processing > Replication and repair
